Limonene and pinene degradation in Streptococcus sp. 1643
Subsystem of 2576376.3 (emmamglass/PATHGENN), a genome-scale metabolic model of Streptococcus sp. 1643. It holds 4 reactions and 1 gene.
The model file names no subsystems; reactions are grouped by the subsystem or pathway that their identifiers have in BiGG, VMH, KEGG or MetaCyc, so a group may be only a fragment of its pathway.
Gene identifiers with a prefix, such as rha:RHA1_ro09085, appear to be sequence matches in KEGG and can belong to other species.

- (+)-Limonene + NADPH + O2 + H+ => Limonene oxide + H2O + NADP in the cytosol. limonene,NADPH:oxygen oxidoreductase (EC 1.14.13.107), encoded by rha:RHA1_ro09085.
- Limonene + NADH + O2 + H+ => (4S)-Limonene-1,2-epoxide + H2O + NAD in the cytosol. (S)-limonene,NADH:oxygen oxidoreductase (EC 1.14.13.107), encoded by rha:RHA1_ro09085.
- NADH + O2 + H+ + (+)-Limonene => H2O + NAD + Limonene oxide in the cytosol. Limonene 1,2-Monooxygenase (EC 1.14.13.107), encoded by rha:RHA1_ro09085.
- NADPH + O2 + H+ + Limonene => H2O + NADP + (4S)-Limonene-1,2-epoxide in the cytosol. (S)-limonene,NADPH:oxygen oxidoreductase (EC 1.14.13.107), encoded by rha:RHA1_ro09085.